Cardiolipin Biosynthesis CL(18:2(9Z,12Z)/22:5(4Z,7Z,10Z,13Z,16Z)/22:5(7Z,10Z,13Z,16Z,19Z)/18:2(9Z,12Z)) (SMP0094971, PW095992)

Organism: Rattus norvegicus
Category: Metabolic

Summary:
Cardiolipin (CL) is an important component of the inner mitochondrial membrane where it constitutes about 20% of the total lipid composition. It is essential for the optimal function of numerous enzymes that are involved in mitochondrial energy metabolism (Wikipedia). Cardiolipin biosynthesis occurs mainly in the mitochondria, but there also exists an alternative synthesis route for CDP-diacylglycerol that takes place in the endoplasmic reticulum. This second route may supplement this pathway. All membrane-localized enzymes are coloured dark green in the image. First, dihydroxyacetone phosphate (or glycerone phosphate) from glycolysis is used by the cytosolic enzyme glycerol-3-phosphate dehydrogenase [NAD(+)] to synthesize sn-glycerol 3-phosphate. Second, the mitochondrial outer membrane enzyme glycerol-3-phosphate acyltransferase esterifies an acyl-group to the sn-1 position of sn-glycerol 3-phosphate to form 1-acyl-sn-glycerol 3-phosphate (lysophosphatidic acid or LPA). Third, the enzyme 1-acyl-sn-glycerol-3-phosphate acyltransferase converts LPA into phosphatidic acid (PA or 1,2-diacyl-sn-glycerol 3-phosphate) by esterifying an acyl-group to the sn-2 position of the glycerol backbone. PA is then transferred to the inner mitochondrial membrane to continue cardiolipin synthesis. Fourth, magnesium-dependent phosphatidate cytidylyltransferase catalyzes the conversion of PA into CDP-diacylglycerol. Fifth, CDP-diacylglycerol--glycerol-3-phosphate 3-phosphatidyltransferase synthesizes phosphatidylglycerophosphate (PGP). Sixth, phosphatidylglycerophosphatase and protein-tyrosine phosphatase dephosphorylates PGP to form phosphatidylglycerol (PG). Last, cardiolipin synthase catalyzes the synthesis of cardiolipin by transferring a phosphatidyl group from a second CDP-diacylglycerol to PG. It requires a divalent metal cation cofactor.

Reactions and transport:
1. NADH + Dihydroxyacetone phosphate + Hydrogen Ion => NAD + Glycerol 3-phosphate; enzyme: Glycerol-3-phosphate dehydrogenase [NAD(+)], cytoplasmic (Gpd1l)
2. Linoleoyl-CoA + Glycerol 3-phosphate => Coenzyme A + LPA(18:2(9Z,12Z)/0:0); enzyme: Glycerol-3-phosphate acyltransferase 2, mitochondrial (Gpat2)
3. Osbondoyl-CoA + LPA(18:2(9Z,12Z)/0:0) => Coenzyme A + PA(18:2(9Z,12Z)/22:5(4Z,7Z,10Z,13Z,16Z)); enzyme: 1-acylglycerol-3-phosphate O-acyltransferase 1
4. Transport: PA(18:2(9Z,12Z)/22:5(4Z,7Z,10Z,13Z,16Z)) [Mitochondrial Outer Membrane] => PA(18:2(9Z,12Z)/22:5(4Z,7Z,10Z,13Z,16Z)) [Mitochondrial Inner Membrane]
5. PA(18:2(9Z,12Z)/22:5(4Z,7Z,10Z,13Z,16Z)) + Cytidine triphosphate => CDP-DG(18:2(9Z,12Z)/22:5(4Z,7Z,10Z,13Z,16Z)) + Pyrophosphate; enzyme: Phosphatidate cytidylyltransferase (Cds2); EC 2.7.7.41
6. CDP-DG(18:2(9Z,12Z)/22:5(4Z,7Z,10Z,13Z,16Z)) + Glycerol 3-phosphate => Cytidine monophosphate + PGP(18:2(9Z,12Z)/22:5(4Z,7Z,10Z,13Z,16Z)); enzyme: CDP-diacylglycerol--glycerol-3-phosphate 3-phosphatidyltransferase (Pgs1); EC 2.7.8.5
7. Water + PGP(18:2(9Z,12Z)/22:5(4Z,7Z,10Z,13Z,16Z)) => PG(18:2(9Z,12Z)/22:5(4Z,7Z,10Z,13Z,16Z)) + Phosphate; enzyme: Phosphatidylglycerophosphatase and protein-tyrosine phosphatase 1 (Ptpmt1)
8. PG(18:2(9Z,12Z)/22:5(4Z,7Z,10Z,13Z,16Z)) + CDP-DG(22:5(7Z,10Z,13Z,16Z,19Z)/18:2(9Z,12Z)) => CL(18:2(9Z,12Z)/22:5(4Z,7Z,10Z,13Z,16Z)/22:5(7Z,10Z,13Z,16Z,19Z)/18:2(9Z,12Z)) + Cytidine monophosphate; enzyme: Cardiolipin synthase (CMP-forming) (Crls1)

Linked pathways:
Glycolysis via Dihydroxyacetone phosphate

Proteins:
Phosphatidate cytidylyltransferase (Cds2, G3V8W2); Phosphatidylglycerophosphatase and protein-tyrosine phosphatase 1 (Ptpmt1, G3V7B6); CDP-diacylglycerol--glycerol-3-phosphate 3-phosphatidyltransferase (Pgs1, D4A5W8); Cardiolipin synthase (CMP-forming) (Crls1, Q5U2V5); Glycerol-3-phosphate dehydrogenase [NAD(+)] (Gpd1l, D3ZAP9); Glycerol-3-phosphate acyltransferase 2, mitochondrial (Gpat2, D3ZI76); 1-acylglycerol-3-phosphate O-acyltransferase 1

Metabolites:
CDP-DG(18:2(9Z,12Z)/22:5(4Z,7Z,10Z,13Z,16Z)); CDP-DG(22:5(7Z,10Z,13Z,16Z,19Z)/18:2(9Z,12Z)); CL(18:2(9Z,12Z)/22:5(4Z,7Z,10Z,13Z,16Z)/22:5(7Z,10Z,13Z,16Z,19Z)/18:2(9Z,12Z)); Coenzyme A; Cytidine monophosphate; Cytidine triphosphate; Dihydroxyacetone phosphate; Glycerol 3-phosphate; Hydrogen Ion; LPA(18:2(9Z,12Z)/0:0); Linoleoyl-CoA; NAD; NADH; Osbondoyl-CoA; PA(18:2(9Z,12Z)/22:5(4Z,7Z,10Z,13Z,16Z)); PG(18:2(9Z,12Z)/22:5(4Z,7Z,10Z,13Z,16Z)); PGP(18:2(9Z,12Z)/22:5(4Z,7Z,10Z,13Z,16Z)); Phosphate; Pyrophosphate; Water